One subsystem of AGORA2 Staphylococcus aureus subsp aureus VRS4, a genome-scale metabolic model of Staphylococcus aureus subsp aureus VRS4, version 2.01: 3 reactions and 3 genes.

1. L-arabinitol:NADP oxidoreductase, EC 1.1.1.21
   L-arabinitol + NADP+ <=> L-arabinose + H+ + NADPH  (cytosol)
   Genes: MQG_RS08715 or MQG_RS13930

2. L-ribulose-5-phosphate 3-epimerase, EC 5.1.3.22, 5.-.-.-
   L-Ribulose 5-phosphate <=> L-Xylulose 5-phosphate  (cytosol)
   Genes: 1116217.3.1121_38.peg

3. UDPglucoseNAD+ oxidoreductase, EC 1.1.1.22
   H2O + 2 NAD+ + UDPglucose <=> 3 H+ + 2 NADH + UDP-D-glucuronate  (cytosol)

Subsystem: Pentose and glucuronate interconversions